# Vitamin B6 metabolism - Burkholderia cepacia ATCC 25416
KEGG pathway bcep00750
Organism: Burkholderia cepacia ATCC 25416 (Prokaryotes > Bacteria > Betaproteobacteria > Burkholderia)
The steps and any description are KEGG's general ones. This genome's genes are matched to them by orthology.
Class: Metabolism > Metabolism of cofactors and vitamins

## Pyridoxal phosphate biosynthesis, erythrose-4P => pyridoxal-P (module M00124, partly present)
1. D-Erythrose 4-phosphate <=> 4-Phospho-D-erythronate. Reaction R01825. No gene is listed for this step.
2. 4-Phospho-D-erythronate <=> 2-Oxo-3-hydroxy-4-phosphobutanoate. Reaction R04210. No gene is listed for this step.
3. 2-Oxo-3-hydroxy-4-phosphobutanoate <=> O-Phospho-4-hydroxy-L-threonine. O-Phospho-4-hydroxy-L-threonine + 2-Oxoglutarate <=> 2-Oxo-3-hydroxy-4-phosphobutanoate + L-Glutamate (R05085, EC 2.6.1.52). Catalysed by phosphoserine aminotransferase: APZ15_08910.
4. O-Phospho-4-hydroxy-L-threonine => 2-Amino-3-oxo-4-phosphonooxybutyrate. O-Phospho-4-hydroxy-L-threonine + NAD+ <=> 2-Amino-3-oxo-4-phosphonooxybutyrate + NADH + H+ (R05681, EC 1.1.1.262). Catalysed by 4-hydroxythreonine-4-phosphate dehydrogenase: pdxA (APZ15_01405).
5. 2-Amino-3-oxo-4-phosphonooxybutyrate => 3-Amino-2-oxopropyl phosphate. 2-Amino-3-oxo-4-phosphonooxybutyrate <=> 3-Amino-2-oxopropyl phosphate + CO2 (R07406, EC 1.1.1.262). Catalysed by 4-hydroxythreonine-4-phosphate dehydrogenase: pdxA.
6. 3-Amino-2-oxopropyl phosphate => Pyridoxine phosphate. 3-Amino-2-oxopropyl phosphate + 1-Deoxy-D-xylulose 5-phosphate <=> Pyridoxine phosphate + Orthophosphate + 2 H2O (R05838, EC 2.6.99.2). Catalysed by pyridoxine 5-phosphate synthase: APZ15_09390.
7. Pyridoxine phosphate => Pyridoxal phosphate. Pyridoxine phosphate + Oxygen <=> Hydrogen peroxide + Pyridoxal phosphate (R00278, EC 1.4.3.5). Catalysed by pyridoxamine 5'-phosphate oxidase: APZ15_00755, APZ15_13330, APZ15_21895.

## Further reactions
O-Phospho-4-hydroxy-L-threonine => 4-Hydroxy-L-threonine. O-Phospho-4-hydroxy-L-threonine + H2O <=> 4-Hydroxy-L-threonine + Orthophosphate (R05086, EC 4.2.3.1). Catalysed by threonine synthase: APZ15_14220.
Pyridoxal => Pyridoxal phosphate. ATP + Pyridoxal <=> ADP + Pyridoxal phosphate (R00174, EC 2.7.1.35). Catalysed by pyridoxine kinase: APZ15_09555.
Pyridoxal phosphate => Pyridoxal. Pyridoxal phosphate + H2O <=> Pyridoxal + Orthophosphate (R00173, EC 3.1.3.74). Catalysed by sugar-phosphatase / pyridoxal phosphatase: APZ15_04790.
Pyridoxine <=> Pyridoxal. Pyridoxine + Oxygen <=> Pyridoxal + Hydrogen peroxide (R01711, EC 1.4.3.5). Catalysed by pyridoxamine 5'-phosphate oxidase: APZ15_00755, APZ15_13330, APZ15_21895.
Pyridoxine => Pyridoxine phosphate. ATP + Pyridoxine <=> ADP + Pyridoxine phosphate (R01909, EC 2.7.1.35). Catalysed by pyridoxine kinase: APZ15_09555.
Pyridoxine phosphate => Pyridoxine. Pyridoxine + Orthophosphate <=> Pyridoxine phosphate + H2O (R01911, EC 3.1.3.74). Catalysed by sugar-phosphatase / pyridoxal phosphatase: APZ15_04790.
Pyridoxamine phosphate => Pyridoxal phosphate. Pyridoxamine phosphate + H2O + Oxygen <=> Pyridoxal phosphate + Ammonia + Hydrogen peroxide (R00277, EC 1.4.3.5). Catalysed by pyridoxamine 5'-phosphate oxidase: APZ15_00755, APZ15_13330, APZ15_21895.
Pyridoxamine <=> Pyridoxal. Pyridoxamine + H2O + Oxygen <=> Pyridoxal + Ammonia + Hydrogen peroxide (R01710, EC 1.4.3.5). Catalysed by pyridoxamine 5'-phosphate oxidase: APZ15_00755, APZ15_13330, APZ15_21895.
Pyridoxamine => Pyridoxamine phosphate. ATP + Pyridoxamine <=> ADP + Pyridoxamine phosphate (R02493, EC 2.7.1.35). Catalysed by pyridoxine kinase: APZ15_09555.
